Pathway: Tuberculosis - Mycobacterium canettii CIPT 140010059
KEGG pathway mce05152
Organism: Mycobacterium canettii CIPT 140010059 (Prokaryotes > Bacteria > Actinomycetota > Mycobacterium)
Genes are placed on KEGG's reference pathway by orthology. The organism may not use every step.
Only part of this genome's gene assignments is listed here.
Class: Human Diseases > Infectious disease: bacterial

Tuberculosis, or TB, is an infectious disease caused by Mycobacterium tuberculosis. One third of the world's population is thought to be infected with TB. About 90% of those infected result in latent infections, and about 10% of latent infections develop active diseases when their immune system is impaired due to the age, other diseases such as AIDS or exposure to immunosuppressive drugs. TB is transmitted through the air and primarily attacks the lungs, then it can spread by the circulatory system to other parts of body. Once TB bacilli have entered the host by the respiratory route and infected macrophages in the lungs, they interfere with phagosomal maturation, antigen presentation, apoptosis and host immune system to establish persistent or latent infection.

## Interactions and regulation (reference wiring, genes placed by orthology)
* Key: -> activation, -| inhibition, => induced expression, =| repressed expression, --- binding, -+- dissociation, ..> indirect effect, -/- lost interaction, ... state change.
* MCAN_33331 [sapM] -| 1-Phosphatidyl-1D-myo-inositol 3-phosphate (dephosphorylation)

## Genes
* pstS3 (MCAN_09281): phosphate transport system substrate-binding protein [K02040]
* pstS2 (MCAN_09321): phosphate transport system substrate-binding protein [K02040]
* pstS1 (MCAN_09341): phosphate transport system substrate-binding protein [K02040]
* dnaK (MCAN_03521): putative chaperone protein DNAK (heat shock protein 70) (heat shock 70 KDA protein) (HSP70) [K04043]
* groEL2 (MCAN_04381): 60 KDa chaperonin 2 GROEL2 (protein CPN60-2) (GROEL protein 2) (65 KDA antigen) (heat shock protein 65) (cell wall protein A) (antigen A) [K04077; EC 5.6.1.7]
* groEL1 (MCAN_34411): 60 KDA chaperonin 1 GROEL1 (protein CPN60-1) (GROEL protein 1) [K04077; EC 5.6.1.7]
* pknG (MCAN_04081): serine\/threonine-protein kinase PKNG (protein kinase G) (STPK G) [K14949; EC 2.7.11.1]
* lpqH (MCAN_37831): ipoprotein LpqH [K14953]
* lprG (MCAN_14271): lipoprotein LprG [K14954]
* lprA (MCAN_12861): lipoprotein LprA [K14955]
* esxG (MCAN_02961): ESAT-6 family protein [K14956]
* esxH (MCAN_02971): ESAT-6 family protein [K14956]
* esxI (MCAN_10431): ESAT-6 family protein [K14956]
* esxJ (MCAN_10441): ESAT-6 family protein [K14956]
* esxK (MCAN_12081): ESAT-6 family protein [K14956]
* esxL (MCAN_12091): ESAT-6 family protein [K14956]
* esxM (MCAN_18101): ESAT-6 family protein [K14956]
* esxN (MCAN_18111): ESAT-6 family protein [K14956]
* esxO (MCAN_23781): ESAT-6 family protein [K14956]
* esxP (MCAN_23791): ESAT-6 family protein [K14956]
* esxQ (MCAN_30401): ESAT-6 family protein [K14956]
* esxR (MCAN_30451): ESAT-6 family protein [K14956]
* esxS (MCAN_30461): ESAT-6 family protein [K14956]
* esxT (MCAN_34611): ESAT-6 family protein [K14956]
* esxU (MCAN_34621): ESAT-6 family protein [K14956]
* esxV (MCAN_36311): ESAT-6 family protein [K14956]
* esxW (MCAN_36321): ESAT-6 family protein [K14956]
* esxB (MCAN_38961): ESAT-6 family protein [K14956]
* esxA (MCAN_38971): ESAT-6 family protein [K14956]
* esxC (MCAN_39121): ESAT-6 family protein [K14956]
* esxD (MCAN_39131): ESAT-6 family protein [K14956]
* esxE (MCAN_39241): ESAT-6 family protein [K14956]
* esxF (MCAN_39251): ESAT-6 family protein [K14956]
* MCAN_33331: putative acid phosphatase (acid phosphomonoesterase) (phosphomonoesterase) (glycerophosphatase) [K21302; EC 3.1.3.64]
